Stanieria-Cyanosphaera (paromita98/RECONSTRUCTION-OF-GENOME-SCALE-METABOLIC-MODEL): reductive acetyl coenzyme A pathway I (homoacetogenic bacteria)
Organism: Stanieria cyanosphaera
6 reactions and 3 genes.

- NADP + Formate => CO2 + NADPH in the cytosol. Formate:NADP+ oxidoreductase (EC 1.17.1.10), encoded by NC_019748_1_1716281_1718494.
- ATP + Formate + Tetrahydrofolate => Phosphate + ADP + 10-Formyltetrahydrofolate in the cytosol. Formate:tetrahydrofolate ligase (ADP-forming) (EC 6.3.4.3), no gene assigned.
- H2O + 5-10-Methenyltetrahydrofolate <=> H+ + 10-Formyltetrahydrofolate in the cytosol. 5,10-Methenyltetrahydrofolate 5-hydrolase(decyclizing) (EC 3.5.4.9), encoded by NC_019748_1_1893762_1892908.
- NADP + 5-10-Methylenetetrahydrofolate <=> NADPH + 5-10-Methenyltetrahydrofolate in the cytosol. 5,10-methylenetetrahydrofolate:NADP+ oxidoreductase (EC 1.5.1.5), encoded by NC_019748_1_1893774_1892914.
- H+ + Acetyl-CoA + H4MPT => CoA + CO + 5-Methyl-H4MPT in the cytosol. carbon monoxide dehydrogenase/acetyl-CoA synthase (CODH/ACS) (EC 1.2.7.4), no gene assigned. Closed in the default model.
- H2O + CO + 2 Oxidizedferredoxin <=> 3 H+ + CO2 + 2 Reducedferredoxin in the cytosol. carbon-monoxide,water:ferredoxin oxidoreductase (EC 1.2.7.4), no gene assigned.